One subsystem of v4.1.2 (Halion1/dFBA-Y.lipo), a genome-scale metabolic model of Yarrowia lipolytica: 279 reactions and 200 genes (part 3 of 3).

187. arginase, EC 3.5.3.1
   H2O + L-arginine -> ornithine + urea  (cytoplasm)
   Genes: YALI0E07535g
   Note: Reaction included due to orthology and bidirectional BLAST with S. cerevisiae gene, added by getModelFromHomology

188. ornithine carbamoyltransferase, EC 2.1.3.3
   carbamoyl phosphate + ornithine -> H+ + L-citrulline + phosphate  (cytoplasm)
   Genes: YALI0D14894g
   Note: Reaction included due to orthology and bidirectional BLAST with S. cerevisiae gene, added by getModelFromHomology

189. argininosuccinate synthase, EC 6.3.4.5
   ATP + L-aspartate + L-citrulline <-> (N(omega)-L-arginino)succinic acid + AMP + diphosphate + H+  (cytoplasm)
   Evidence: PMID 35347
   Note: Identified by MENECO to produce biomass components

190. ornithine decarboxylase, EC 4.1.1.17
   H+ + ornithine -> CO2 + putrescine  (cytoplasm)
   Genes: YALI0B11330g
   Note: Reaction included due to bidirectional BLAST with S. cerevisiae gene, added by getModelFromHomology

191. mitochondrial alcohol dehydrogenase, EC 1.1.1.1
   acetaldehyde + H+ + NADH -> ethanol + NAD  (mitochondrion)
   Genes: YALI0A15147g or YALI0A16379g or YALI0D25630g or YALI0E07766g or YALI0E17787g
   Evidence: PMID 12499363
   Note: Reaction included due to orthology with S. cerevisiae gene, added by getModelFromHomology

192. aldehyde dehydrogenase (2-methylbutanol, NAD), EC 1.1.1.1
   2-methylbutanal + H+ + NADH -> 2-methylbutanol + NAD  (mitochondrion)
   Genes: YALI0A15147g or YALI0A16379g or YALI0D25630g or YALI0E07766g or YALI0E17787g
   Evidence: PMID 12499363
   Note: Reaction included due to orthology with S. cerevisiae gene, added by getModelFromHomology

193. aldehyde dehydrogenase (2-phenylethanol, NAD), EC 1.1.1.-, 1.1.1.1, 1.1.1.284
   H+ + NADH + phenylacetaldehyde -> 2-phenylethanol + NAD  (cytoplasm)
   Genes: YALI0A15147g or YALI0A16379g or YALI0D25630g or YALI0E07766g or YALI0E17787g or YALI0F09603g
   Evidence: PMID 12702265
   Note: Reaction included due to orthology with S. cerevisiae gene, added by getModelFromHomology

194. aldehyde dehydrogenase (2-phenylethanol, NAD), EC 1.1.1.1
   H+ + NADH + phenylacetaldehyde -> 2-phenylethanol + NAD  (mitochondrion)
   Genes: YALI0A15147g or YALI0A16379g or YALI0D25630g or YALI0E07766g or YALI0E17787g
   Evidence: PMID 12499363
   Note: Reaction included due to orthology with S. cerevisiae gene, added by getModelFromHomology

195. aldehyde dehydrogenase (acetylaldehyde, NAD), EC 1.2.1.5
   acetaldehyde + H2O + NAD -> acetate + 2 H+ + NADH  (mitochondrion)
   Genes: YALI0C03025g or YALI0D07942g or YALI0E00264g or YALI0F04444g
   Evidence: PMID 15256563
   Note: Reaction included due to orthology with S. cerevisiae gene, added by getModelFromHomology

196. aldehyde dehydrogenase (indole-3-acetaldehyde, NAD), EC 1.2.1.5
   H2O + indol-3-ylacetaldehyde + NAD -> 2 H+ + indole-3-acetate + NADH  (mitochondrion)
   Genes: YALI0C03025g or YALI0D07942g or YALI0E00264g or YALI0F04444g
   Note: Reaction included due to orthology with S. cerevisiae gene, added by getModelFromHomology

197. aldehyde dehydrogenase (isoamyl alcohol, NAD), EC 1.1.1.1
   3-methylbutanal + H+ + NADH -> isoamylol + NAD  (mitochondrion)
   Genes: YALI0A15147g or YALI0A16379g or YALI0D25630g or YALI0E07766g or YALI0E17787g
   Evidence: PMID 12499363
   Note: Reaction included due to orthology with S. cerevisiae gene, added by getModelFromHomology

198. aldehyde dehydrogenase (isobutyl alcohol, NAD), EC 1.1.1.1
   H+ + isobutyraldehyde + NADH -> isobutanol + NAD  (mitochondrion)
   Genes: YALI0A15147g or YALI0A16379g or YALI0D25630g or YALI0E07766g or YALI0E17787g
   Evidence: PMID 12499363
   Note: Reaction included due to orthology with S. cerevisiae gene, added by getModelFromHomology

199. aldehyde dehydrogenase (tryptophol, NAD), EC 1.1.1.1
   H+ + indol-3-ylacetaldehyde + NADH -> NAD + tryptophol  (mitochondrion)
   Genes: YALI0A15147g or YALI0A16379g or YALI0D25630g or YALI0E07766g or YALI0E17787g
   Evidence: PMID 12499363
   Note: Reaction included due to orthology with S. cerevisiae gene, added by getModelFromHomology

200. Aminobutyraldehyde dehydrogenase, EC 1.2.1.5
   4-aminobutanal + H2O + NAD -> gamma-aminobutyrate + 2 H+ + NADH  (mitochondrion)
   Genes: YALI0C03025g or YALI0D07942g or YALI0E00264g or YALI0F04444g

201. aspartate kinase, EC 2.7.2.4
   ATP + L-aspartate -> 4-phospho-L-aspartate + ADP  (cytoplasm)
   Genes: YALI0D11704g
   Evidence: PMID 9315655
   Note: Reaction included due to orthology and bidirectional BLAST with S. cerevisiae gene, added by getModelFromHomology

202. aspartate-semialdehyde dehydrogenase, EC 1.2.1.11
   4-phospho-L-aspartate + H+ + NADPH -> L-aspartate 4-semialdehyde + NADP(+) + phosphate  (cytoplasm)
   Genes: YALI0D13596g
   Evidence: PMID 2570346
   Note: Reaction included due to orthology and bidirectional BLAST with S. cerevisiae gene, added by getModelFromHomology

203. homoserine dehydrogenase (NADH), EC 1.1.1.3
   H+ + L-aspartate 4-semialdehyde + NADH -> L-homoserine + NAD  (cytoplasm)
   Genes: YALI0D01089g
   Evidence: PMID 8500624, 11341914
   Note: Reaction included due to orthology and bidirectional BLAST with S. cerevisiae gene, added by getModelFromHomology

204. homoserine dehydrogenase (NADP), EC 1.1.1.3
   H+ + L-aspartate 4-semialdehyde + NADPH -> L-homoserine + NADP(+)  (cytoplasm)
   Genes: YALI0D01089g
   Evidence: PMID 8500624
   Note: Reaction included due to orthology and bidirectional BLAST with S. cerevisiae gene, added by getModelFromHomology

205. C-s24 sterol reductase, EC 1.3.1.71
   ergosta-5,7,22,24(28)-tetraen-3beta-ol + H+ + NADPH -> ergosterol + NADP(+)  (endoplasmic reticulum)
   Genes: YALI0D19206g
   Note: Reaction included due to orthology and bidirectional BLAST with S. cerevisiae gene, added by getModelFromHomology

206. CAAX farnesyltransferase, EC 2.5.1.58
   4-hydroxybenzoate + nonaprenyl diphosphate <-> diphosphate + 2 H+ + nonaprenyl 4-hydroxybenzoate  (cytoplasm)
   Genes: YALI0D14762g and YALI0B16126g
   Evidence: PMID 1763050
   Note: Reaction included due to orthology with S. cerevisiae gene, added by getModelFromHomology

207. catalase, EC 1.11.1.6
   2 hydrogen peroxide -> 2 H2O + oxygen  (cytoplasm)
   Genes: YALI0E34265g or YALI0E34749g or YALI0F30987g
   Evidence: PMID 3536508

208. catalase, EC 1.11.1.6
   2 hydrogen peroxide -> 2 H2O + oxygen  (peroxisome)
   Genes: YALI0E34265g or YALI0E34749g or YALI0F30987g
   Evidence: PMID 9931255

209. citrate to cis-aconitate(3-), cytoplasmic, EC 4.2.1.3
   citrate <-> cis-aconitate + H2O  (cytoplasm)
   Genes: YALI0D09361g or YALI0E14949g
   Evidence: PMID 15975908

210. cis-aconitate(3-) to isocitrate, EC 4.2.1.3
   cis-aconitate + H2O <-> isocitrate  (cytoplasm)
   Genes: YALI0D09361g or YALI0E14949g
   Evidence: PMID 15975908

211. cysteine synthase, EC 2.5.1.47, 2.5.1.49
   hydrogen sulfide + O-acetyl-L-serine -> acetate + H+ + L-cysteine  (cytoplasm)
   Genes: YALI0D25168g
   Evidence: PMID 21623372, 7765825
   Note: Reaction included due to orthology and bidirectional BLAST with S. cerevisiae gene, added by getModelFromHomology

212. formaldehyde dehydrogenase, EC 1.1.1.-, 1.1.1.1, 1.1.1.284
   formaldehyde + glutathione + NAD -> H+ + NADH + S-formylglutathione  (cytoplasm)
   Genes: YALI0F09603g
   Note: Reaction included due to orthology and bidirectional BLAST with S. cerevisiae gene, added by getModelFromHomology

213. hexokinase (D-fructose:ATP), EC 2.7.1.1
   ATP + D-fructose -> ADP + D-fructose 6-phosphate + H+  (cytoplasm)
   Genes: YALI0B22308g
   Note: Reaction included due to bidirectional BLAST with S. cerevisiae gene, added by getModelFromHomology

214. hexokinase (D-glucose:ATP), EC 2.7.1.1, 2.7.1.2
   ATP + D-glucose -> ADP + D-glucose 6-phosphate + H+  (cytoplasm)
   Genes: YALI0B22308g or YALI0E15488g
   Evidence: PMID 6394965
   Note: Reaction included due to bidirectional BLAST with S. cerevisiae gene, added by getModelFromHomology

215. myo-inositol-1-phosphate synthase, EC 5.5.1.4
   D-glucose 6-phosphate -> 1D-myo-inositol 1-phosphate  (cytoplasm)
   Genes: YALI0B04312g
   Note: Reaction included due to orthology and bidirectional BLAST with S. cerevisiae gene, added by getModelFromHomology

216. phosphoglucomutase, EC 5.4.2.2
   D-glucose 6-phosphate <-> D-glucose 1-phosphate  (cytoplasm)
   Genes: YALI0E02090g
   Evidence: PMID 18042468, 8119301
   Note: Reaction included due to orthology and bidirectional BLAST with S. cerevisiae gene, added by getModelFromHomology

217. UTP-glucose-1-phosphate uridylyltransferase, EC 2.7.7.9
   D-glucose 1-phosphate + H+ + UTP <-> diphosphate + UDP-D-glucose  (cytoplasm)
   Genes: YALI0A02310g
   Evidence: PMID 7588797
   Note: Reaction included due to orthology and bidirectional BLAST with S. cerevisiae gene, added by getModelFromHomology

218. UDPglucose 4-epimerase, EC 5.1.3.2, 5.1.3.3
   UDP-D-glucose <-> UDP-D-galactose  (cytoplasm)
   Genes: YALI0E26829g
   Note: Reaction included due to orthology and bidirectional BLAST with S. cerevisiae gene, added by getModelFromHomology

219. hexokinase (D-mannose:ATP), EC 2.7.1.1
   ATP + D-mannose -> ADP + D-mannose 6-phosphate + H+  (cytoplasm)
   Genes: YALI0B22308g
   Note: Reaction included due to bidirectional BLAST with S. cerevisiae gene, added by getModelFromHomology

220. phosphomannomutase, EC 5.4.2.8
   D-mannose 1-phosphate <-> D-mannose 6-phosphate  (cytoplasm)
   Genes: YALI0D13112g
   Note: Reaction included due to bidirectional BLAST with S. cerevisiae gene, added by getModelFromHomology

221. isocitrate dehydrogenase (NADP+), peroxisomal, EC 1.1.1.42
   isocitrate + NADP(+) -> 2-oxoglutarate + CO2 + NADPH  (peroxisome)
   Genes: YALI0F04095g
   Evidence: PMID 9175438
   Note: Reaction included due to orthology and bidirectional BLAST with S. cerevisiae gene, added by getModelFromHomology

222. aspartate transaminase, EC 2.6.1.1
   2-oxoglutarate + L-aspartate <-> L-glutamate + oxaloacetate  (peroxisome)
   Genes: YALI0B02178g or YALI0F29337g
   Evidence: PMID 9288922
   Note: Reaction included due to bidirectional BLAST with S. cerevisiae gene, added by getModelFromHomology

223. tyrosine transaminase, EC 2.6.1.1
   3-(4-hydroxyphenyl)pyruvate + L-glutamate -> 2-oxoglutarate + L-tyrosine  (peroxisome)
   Genes: YALI0B02178g or YALI0F29337g
   Note: Reaction included due to bidirectional BLAST with S. cerevisiae gene, added by getModelFromHomology

224. L-erythro-4-hydroxyglutamate:2-oxoglutarate aminotransferase, EC 2.6.1.1
   2-oxoglutarate + erythro-4-hydroxy-L-glutamic acid -> 4-hydroxy-2-oxoglutarate + L-glutamate  (peroxisome)
   Genes: YALI0B02178g or YALI0F29337g
   Note: Reaction included due to bidirectional BLAST with S. cerevisiae gene, added by getModelFromHomology

225. malate dehydrogenase, peroxisomal, EC 1.1.1.37
   (S)-malate + NAD <-> H+ + NADH + oxaloacetate  (peroxisome)
   Genes: YALI0D16753g or YALI0E14190g
   Evidence: PMID 9175438
   Note: Reaction included due to bidirectional BLAST with S. cerevisiae gene, added by getModelFromHomology

226. itaconate-CoA ligase (ADP-forming), EC 6.2.1.5
   ATP + CoA + itaconate <-> ADP + itaconyl-CoA + phosphate  (mitochondrion)
   Genes: YALI0D04741g and YALI0E24013g
   Evidence: PMID 9874242
   Note: Reaction included due to orthology and bidirectional BLAST with S. cerevisiae gene, added by getModelFromHomology

227. L-allo-threonine aldolase, EC 4.1.2.48
   L-allothreonine -> acetaldehyde + L-glycine  (cytoplasm)
   Genes: YALI0A21417g
   Evidence: PMID 9151955
   Note: Reaction included due to orthology and bidirectional BLAST with S. cerevisiae gene, added by getModelFromHomology

228. L-hydroxyproline reductase (NADP), EC 1.5.1.2
   1-pyrroline-3-hydroxy-5-carboxylic acid + 2 H+ + NADPH -> L-proline + NADP(+)  (cytoplasm)
   Genes: YALI0B14399g
   Note: Reaction included due to orthology with S. cerevisiae gene, added by getModelFromHomology

229. L-threonine deaminase, EC 4.3.1.17, 4.3.1.19
   L-threonine -> 2-oxobutanoate + ammonium  (cytoplasm)
   Genes: YALI0E10307g
   Evidence: PMID 1628804
   Note: Reaction included due to bidirectional BLAST with S. cerevisiae gene, added by getModelFromHomology

230. L-threonine deaminase, EC 4.3.1.19
   L-threonine -> 2-oxobutanoate + ammonium  (mitochondrion)
   Genes: YALI0D02497g
   Evidence: PMID 3289762
   Note: Reaction included due to orthology and bidirectional BLAST with S. cerevisiae gene, added by getModelFromHomology

231. 2-aceto-2-hydroxybutanoate synthase, EC 2.2.1.6
   2-oxobutanoate + H+ + pyruvate -> (S)-2-acetyl-2-hydroxybutanoate + CO2  (mitochondrion)
   Genes: YALI0C00253g or (YALI0C09636g and YALI0C00253g)
   Evidence: PMID 8972574
   Note: Reaction included due to orthology and bidirectional BLAST with S. cerevisiae gene, added by getModelFromHomology, manual curated grRules

232. ketol-acid reductoisomerase (2-aceto-2-hydroxybutanoate), EC 1.1.1.86
   (S)-2-acetyl-2-hydroxybutanoate + H+ + NADPH -> (2R,3R)-2,3-dihydroxy-3-methylpentanoate + NADP(+)  (mitochondrion)
   Genes: YALI0D03135g
   Evidence: PMID 3027658
   Note: Reaction included due to orthology and bidirectional BLAST with S. cerevisiae gene, added by getModelFromHomology

233. dihydroxy-acid dehydratase (2,3-dihydroxy-3-methylpentanoate), EC 4.2.1.9
   (2R,3R)-2,3-dihydroxy-3-methylpentanoate -> (S)-3-methyl-2-oxopentanoate + H2O  (mitochondrion)
   Genes: YALI0C23408g
   Evidence: PMID 14576278
   Note: Reaction included due to orthology and bidirectional BLAST with S. cerevisiae gene, added by getModelFromHomology

234. lanosterol synthase, EC 5.4.99.7
   (S)-2,3-epoxysqualene -> lanosterol  (cytoplasm)
   Genes: YALI0F04378g
   Note: Reaction included due to bidirectional BLAST with S. cerevisiae gene, added by getModelFromHomology

235. cytochrome P450 lanosterol 14-alpha-demethylase (NADP), EC 1.14.13.70, 1.6.2.4
   2 H+ + lanosterol + 3 NADPH + 3 oxygen -> 4,4-dimethyl-5alpha-cholesta-8,14,24-trien-3beta-ol + formate + 4 H2O + 3 NADP(+)  (cytoplasm)
   Genes: YALI0B05126g and YALI0D04422g
   Evidence: PMID 10622712
   Note: Reaction included due to bidirectional BLAST with S. cerevisiae gene, added by getModelFromHomology

236. C-14 sterol reductase, EC 1.3.1.70
   4,4-dimethyl-5alpha-cholesta-8,14,24-trien-3beta-ol + H+ + NADPH -> 14-demethyllanosterol + NADP(+)  (cytoplasm)
   Genes: YALI0B23298g
   Note: Reaction included due to orthology and bidirectional BLAST with S. cerevisiae gene, added by getModelFromHomology

237. C-4 sterol methyl oxidase (4,4-dimethylzymosterol), EC 1.14.13.72
   14-demethyllanosterol + 3 H+ + 3 NADPH + 3 oxygen -> 4beta-methylzymosterol-4alpha-carboxylic acid + 4 H2O + 3 NADP(+)  (cytoplasm)
   Genes: YALI0F11297g
   Note: Reaction included due to bidirectional BLAST with S. cerevisiae gene, added by getModelFromHomology

238. C-3 sterol dehydrogenase (4-methylzymosterol), EC 1.1.1.170
   4beta-methylzymosterol-4alpha-carboxylic acid + NAD -> 3-dehydro-4-methylzymosterol + CO2 + H+ + NADH  (cytoplasm)
   Genes: YALI0C22165g
   Note: Reaction included due to orthology and bidirectional BLAST with S. cerevisiae gene, added by getModelFromHomology

239. C-3 sterol keto reductase (4-methylzymosterol), EC 1.1.1.270
   3-dehydro-4-methylzymosterol + H+ + NADPH -> 4alpha-methylzymosterol + NADP(+)  (cytoplasm)
   Genes: YALI0B17644g
   Note: Reaction included due to orthology and bidirectional BLAST with S. cerevisiae gene, added by getModelFromHomology

240. C-4 methyl sterol oxidase, EC 1.14.13.72
   4alpha-methylzymosterol + H+ + NADPH + oxygen -> H2O + NADP(+) + zymosterol intermediate 1a  (cytoplasm)
   Genes: YALI0F11297g
   Note: Reaction included due to bidirectional BLAST with S. cerevisiae gene, added by getModelFromHomology

241. C-4 methyl sterol oxidase, EC 1.14.13.72
   H+ + NADPH + oxygen + zymosterol intermediate 1a -> 2 H2O + NADP(+) + zymosterol intermediate 1b  (cytoplasm)
   Genes: YALI0F11297g
   Note: Reaction included due to bidirectional BLAST with S. cerevisiae gene, added by getModelFromHomology

242. C-4 methyl sterol oxidase, EC 1.14.13.72
   H+ + NADPH + oxygen + zymosterol intermediate 1b -> H2O + NADP(+) + zymosterol intermediate 1c  (cytoplasm)
   Genes: YALI0F11297g
   Evidence: PMID 22194828
   Note: Reaction included due to bidirectional BLAST with S. cerevisiae gene, added by getModelFromHomology

243. malonyl-CoA-ACP transacylase, EC 2.3.1.39
   ACP1 + malonyl-CoA <-> carboxyacetyl-ACP + CoA  (mitochondrion)
   Genes: (YALI0F30679g and YALI0A19096g and YALI0C19624g and YALI0D14850g) or (YALI0D24629g and YALI0F29975g and YALI0E18590g)
   Evidence: PMID 15387819
   Note: Reaction curated in iYali4.0

244. nucleoside diphosphate kinase, EC 2.7.4.6
   ATP + dADP -> ADP + dATP  (cytoplasm)
   Genes: YALI0F09229g
   Note: Reaction included due to orthology with S. cerevisiae gene, added by getModelFromHomology

245. nucleoside diphosphate kinase, EC 2.7.4.6
   ATP + dCDP -> ADP + dCTP  (cytoplasm)
   Genes: YALI0F09229g
   Note: Reaction included due to orthology with S. cerevisiae gene, added by getModelFromHomology

246. nucleoside diphosphate kinase, EC 2.7.4.6
   ATP + dGDP -> ADP + dGTP  (cytoplasm)
   Genes: YALI0F09229g
   Note: Reaction included due to orthology with S. cerevisiae gene, added by getModelFromHomology

247. nucleoside diphosphate kinase, EC 2.7.4.6
   ATP + dTDP -> ADP + dTTP  (cytoplasm)
   Genes: YALI0F09229g
   Note: Reaction included due to orthology with S. cerevisiae gene, added by getModelFromHomology

248. nucleoside diphosphate kinase, EC 2.7.4.6
   ATP + GDP -> ADP + GTP  (cytoplasm)
   Genes: YALI0F09229g
   Note: Reaction included due to orthology with S. cerevisiae gene, added by getModelFromHomology

249. nucleoside diphosphate kinase, EC 2.7.4.6
   ATP + IDP -> ADP + ITP  (cytoplasm)
   Genes: YALI0F09229g
   Note: Reaction included due to orthology with S. cerevisiae gene, added by getModelFromHomology

250. nucleoside diphosphate kinase, EC 2.7.4.6
   ATP + dIDP <-> ADP + dITP  (cytoplasm)
   Genes: YALI0F09229g
   Note: Reaction included due to orthology with S. cerevisiae gene, added by getModelFromHomology

251. nucleoside diphosphate kinase, EC 2.7.4.6
   ATP + dUDP <-> ADP + dUTP  (cytoplasm)
   Genes: YALI0F09229g
   Note: Reaction included due to orthology with S. cerevisiae gene, added by getModelFromHomology

252. nucleoside-diphosphate kinase (ATP:UDP), EC 2.7.4.6
   ATP + UDP -> ADP + UTP  (cytoplasm)
   Genes: YALI0F09229g
   Note: Reaction included due to orthology with S. cerevisiae gene, added by getModelFromHomology

253. UDP-N-acetylglucosamine diphosphorylase, EC 2.7.7.23
   H+ + N-acetyl-alpha-D-glucosamine 1-phosphate + UTP <-> diphosphate + UDP-N-acetyl-alpha-D-glucosamine  (cytoplasm)
   Genes: YALI0E03146g
   Evidence: PMID 16408321
   Note: Reaction included due to orthology and bidirectional BLAST with S. cerevisiae gene, added by getModelFromHomology

254. phosphoacetylglucosamine mutase, EC 5.4.2.3
   N-acetyl-D-glucosamine 6-phosphate <-> N-acetyl-alpha-D-glucosamine 1-phosphate  (cytoplasm)
   Genes: YALI0E29579g
   Evidence: PMID 8174553
   Note: Reaction included due to orthology and bidirectional BLAST with S. cerevisiae gene, added by getModelFromHomology

255. phosphoribosyl amino imidazolesuccinocarbozamide synthetase, EC 6.3.2.6
   ATP + L-aspartate + phosphoribosyl-carboxy-aminoimidazole -> 5'-phosphoribosyl-4-(N-succinocarboxamide)-5-aminoimidazole + ADP + H+ + phosphate  (cytoplasm)
   Genes: YALI0E33033g
   Note: Reaction included due to orthology and bidirectional BLAST with S. cerevisiae gene, added by getModelFromHomology

256. adenylosuccinate lyase (AICAR), EC 4.3.2.2
   5'-phosphoribosyl-4-(N-succinocarboxamide)-5-aminoimidazole -> AICAR + fumarate  (cytoplasm)
   Genes: YALI0B17402g
   Note: Reaction included due to orthology and bidirectional BLAST with S. cerevisiae gene, added by getModelFromHomology

257. proline oxidase (NAD), EC 1.5.5.2
   FAD + L-proline -> 1-pyrroline-5-carboxylate + FADH2  (mitochondrion)
   Genes: YALI0B09625g
   Note: Reaction included due to orthology with S. cerevisiae gene, added by getModelFromHomology

258. pyrroline-5-carboxylate reductase, EC 1.5.1.2
   1-pyrroline-5-carboxylate + 2 H+ + NADPH -> L-proline + NADP(+)  (cytoplasm)
   Genes: YALI0B14399g
   Note: Reaction included due to orthology with S. cerevisiae gene, added by getModelFromHomology

259. pyruvate dehydrogenase, EC 1.2.4.1, 1.8.1.4, 2.3.1.12
   CoA + NAD + pyruvate -> acetyl-CoA + CO2 + NADH  (mitochondrion)
   Genes: YALI0E27005g and YALI0F20702g and YALI0D20768g and YALI0B09845g and YALI0D23683g
   Evidence: PMID 8433986
   Note: Reaction included due to orthology and bidirectional BLAST with S. cerevisiae gene, added by getModelFromHomology, manual curated grRules

260. squalene epoxidase (NAD), EC 1.14.14.17
   H+ + NADH + oxygen + squalene -> (S)-2,3-epoxysqualene + H2O + NAD  (endoplasmic reticulum)
   Genes: YALI0E15730g
   Evidence: PMID 10622712
   Note: Reaction included due to orthology and bidirectional BLAST with S. cerevisiae gene, added by getModelFromHomology

261. squalene epoxidase (NADP), EC 1.14.14.17
   H+ + NADPH + oxygen + squalene -> (S)-2,3-epoxysqualene + H2O + NADP(+)  (endoplasmic reticulum)
   Genes: YALI0E15730g
   Evidence: PMID 10622712
   Note: Reaction included due to orthology and bidirectional BLAST with S. cerevisiae gene, added by getModelFromHomology

262. sulfate adenylyltransferase, EC 2.7.7.4
   ATP + H+ + sulphate -> 5'-adenylyl sulfate + diphosphate  (cytoplasm)
   Genes: YALI0B08184g
   Evidence: PMID 197388
   Note: Reaction included due to orthology and bidirectional BLAST with S. cerevisiae gene, added by getModelFromHomology

263. tetrahydrofolate aminomethyltransferase, EC 1.4.4.2, 1.8.1.4, 2.1.2.10
   5,10-methenyl-THF + H2O -> 5-formyltetrahydrofolic acid + H+  (mitochondrion)
   Genes: YALI0E00242g and YALI0F02849g and YALI0D20768g and YALI0A09856g
   Note: Reaction included due to orthology and bidirectional BLAST with S. cerevisiae gene, added by getModelFromHomology, manual curated grRules

264. threonine aldolase, EC 4.1.2.48
   L-threonine -> acetaldehyde + L-glycine  (cytoplasm)
   Genes: YALI0A21417g
   Evidence: PMID 9151955
   Note: Reaction included due to orthology and bidirectional BLAST with S. cerevisiae gene, added by getModelFromHomology

265. 3-oxoacyl-ACP reductase (3-hydroxybutanoyl-ACP), EC 1.1.1.100
   H+ + NADPH + acetoacetyl-ACP -> NADP(+) + 3-hydroxybutanoyl-ACP  (mitochondrion)
   Genes: YALI0C19965g or YALI0D05929g or YALI0F29975g
   Evidence: PMID 9388293
   Note: Reaction included due to orthology with S. cerevisiae gene, added by getModelFromHomology

266. 3-oxoacyl-ACP reductase (3-hydroxyhexanoyl-ACP), EC 1.1.1.100
   H+ + NADPH + 3-oxo-hexanoyl-ACP -> NADP(+) + 3-hydroxyhexanoyl-ACP  (mitochondrion)
   Genes: YALI0C19965g or YALI0D05929g or YALI0F29975g
   Evidence: PMID 9388293
   Note: Reaction included due to orthology with S. cerevisiae gene, added by getModelFromHomology

267. 3-oxoacyl-ACP reductase (3-hydroxyoctanoyl-ACP), EC 1.1.1.100
   H+ + NADPH + 3-oxo-octanoyl-ACP -> NADP(+) + 3-hydroxyoctanoyl-ACP  (mitochondrion)
   Genes: YALI0C19965g or YALI0D05929g or YALI0F29975g
   Evidence: PMID 9388293
   Note: Reaction included due to orthology with S. cerevisiae gene, added by getModelFromHomology

268. acetyl-CoA C-acyltransferase (acetyl-CoA), EC 2.3.1.16
   CoA + acetoacetyl-CoA -> 2 acetyl-CoA  (peroxisome)
   Genes: YALI0E18568g
   Evidence: PMID 12697341
   Note: Reaction included due to orthology and bidirectional BLAST with S. cerevisiae gene, added by getModelFromHomology

269. acetyl-CoA C-acyltransferase (butanoyl-CoA), EC 2.3.1.16
   CoA + 3-oxohexanoyl-CoA -> acetyl-CoA + butanoyl-CoA  (peroxisome)
   Genes: YALI0E18568g
   Evidence: PMID 12697341
   Note: Reaction included due to orthology and bidirectional BLAST with S. cerevisiae gene, added by getModelFromHomology

270. acetyl-CoA C-acyltransferase (hexanoyl-CoA), EC 2.3.1.16
   CoA + 3-oxooctanoyl-CoA -> acetyl-CoA + hexanoyl-CoA  (peroxisome)
   Genes: YALI0E18568g
   Evidence: PMID 12697341
   Note: Reaction included due to orthology and bidirectional BLAST with S. cerevisiae gene, added by getModelFromHomology

271. acetyl-CoA C-acyltransferase (stearoyl-CoA), EC 2.3.1.16
   CoA + 3-oxoicosanoyl-CoA -> acetyl-CoA + stearoyl-CoA  (peroxisome)
   Genes: YALI0E18568g
   Evidence: PMID 12697341
   Note: Reaction included due to orthology and bidirectional BLAST with S. cerevisiae gene, added by getModelFromHomology

272. acetyl-CoA C-acyltransferase (icosanoyl-CoA), EC 2.3.1.16
   CoA + 3-oxodocosanoyl-CoA -> acetyl-CoA + icosanoyl-CoA  (peroxisome)
   Genes: YALI0E18568g
   Evidence: PMID 12697341
   Note: Reaction included due to orthology and bidirectional BLAST with S. cerevisiae gene, added by getModelFromHomology

273. acetyl-CoA C-acyltransferase (docosanoyl-CoA), EC 2.3.1.16
   CoA + 3-oxotetracosanoyl-CoA -> acetyl-CoA + docosanoyl-CoA  (peroxisome)
   Genes: YALI0E18568g
   Evidence: PMID 12697341
   Note: Reaction included due to orthology and bidirectional BLAST with S. cerevisiae gene, added by getModelFromHomology

274. acetyl-CoA C-acyltransferase (cis-tetradec-7-enoyl-CoA), EC 2.3.1.16
   CoA + 3-oxo-cis-hexadec-9-enoyl-CoA -> acetyl-CoA + cis-tetradec-7-enoyl-CoA  (peroxisome)
   Genes: YALI0E18568g
   Evidence: PMID 12697341
   Note: Reaction included due to orthology and bidirectional BLAST with S. cerevisiae gene, added by getModelFromHomology

275. acetyl-CoA C-acyltransferase (cis-dodec-5-enoyl-CoA), EC 2.3.1.16
   CoA + 3-oxo-cis-tetradec-7-enoyl-CoA -> acetyl-CoA + cis-dodec-5-enoyl-CoA  (peroxisome)
   Genes: YALI0E18568g
   Evidence: PMID 12697341
   Note: Reaction included due to orthology and bidirectional BLAST with S. cerevisiae gene, added by getModelFromHomology

276. acetyl-CoA C-acyltransferase (cis-dec-3-enoyl-CoA), EC 2.3.1.16
   CoA + 3-oxo-cis-dodec-5-enoyl-CoA -> acetyl-CoA + cis-dec-3-enoyl-CoA  (peroxisome)
   Genes: YALI0E18568g
   Evidence: PMID 12697341
   Note: Reaction included due to orthology and bidirectional BLAST with S. cerevisiae gene, added by getModelFromHomology

277. acetyl-CoA C-acyltransferase (cis-hexadec-7-enoyl-CoA), EC 2.3.1.16
   CoA + 3-oxo-cis-octadec-9-enoyl-CoA -> acetyl-CoA + cis-hexadec-7-enoyl-CoA  (peroxisome)
   Genes: YALI0E18568g
   Evidence: PMID 12697341
   Note: Reaction included due to orthology and bidirectional BLAST with S. cerevisiae gene, added by getModelFromHomology

278. acetyl-CoA C-acyltransferase (cis-tetradec-5-enoyl-CoA), EC 2.3.1.16
   CoA + 3-oxo-cis-hexadec-7-enoyl-CoA -> acetyl-CoA + cis-tetradec-5-enoyl-CoA  (peroxisome)
   Genes: YALI0E18568g
   Evidence: PMID 12697341
   Note: Reaction included due to orthology and bidirectional BLAST with S. cerevisiae gene, added by getModelFromHomology

279. acetyl-CoA C-acyltransferase (cis-dodec-3-enoyl-CoA), EC 2.3.1.16
   CoA + 3-oxo-cis-tetradec-5-enoyl-CoA -> acetyl-CoA + cis-dodec-3-enoyl-CoA  (peroxisome)
   Genes: YALI0E18568g
   Evidence: PMID 12697341
   Note: Reaction included due to orthology and bidirectional BLAST with S. cerevisiae gene, added by getModelFromHomology

Subsystem: Biosynthesis of antibiotics